Phosphatidylcholine Biosynthesis PC(18:3(6Z,9Z,12Z)/18:4(6Z,9Z,12Z,15Z)) (SMP0014487, PW015358)

Organism: Homo sapiens
Category: Metabolite Pathway / Metabolic

Steps:
1. PS(18:3(6Z,9Z,12Z)/18:4(6Z,9Z,12Z,15Z)) => PE(18:3(6Z,9Z,12Z)/18:4(6Z,9Z,12Z,15Z)) + Carbon dioxide; catalyst: Phosphatidylserine decarboxylase proenzyme (PISD)
2. PE(18:3(6Z,9Z,12Z)/18:4(6Z,9Z,12Z,15Z)) + S-Adenosylmethionine => S-Adenosylhomocysteine + PE-NMe(18:3(6Z,9Z,12Z)/18:4(6Z,9Z,12Z,15Z)); catalyst: Phosphatidylethanolamine N-methyltransferase (PEMT)
3. PE-NMe(18:3(6Z,9Z,12Z)/18:4(6Z,9Z,12Z,15Z)) + S-Adenosylmethionine => S-Adenosylhomocysteine + PE-NMe2(18:3(6Z,9Z,12Z)/18:4(6Z,9Z,12Z,15Z)); catalyst: Phosphatidylethanolamine N-methyltransferase (PEMT); EC 2.1.1.71
4. PE-NMe2(18:3(6Z,9Z,12Z)/18:4(6Z,9Z,12Z,15Z)) + S-Adenosylmethionine => S-Adenosylhomocysteine + PC(18:3(6Z,9Z,12Z)/18:4(6Z,9Z,12Z,15Z)); catalyst: Phosphatidylethanolamine N-methyltransferase (PEMT); EC 2.1.1.71
5. Ethanolamine + Adenosine triphosphate => Adenosine diphosphate + Hydrogen Ion + O-Phosphoethanolamine; catalyst: Choline kinase alpha (CHKA); EC 2.7.1.82
6. Cytidine triphosphate + O-Phosphoethanolamine => CDP-Ethanolamine + Pyrophosphate; catalyst: Ethanolamine-phosphate cytidylyltransferase (PCYT2); EC 2.7.7.14
7. CDP-Ethanolamine + DG(18:3(6Z,9Z,12Z)/18:4(6Z,9Z,12Z,15Z)/0:0) => Cytidine monophosphate + PE(18:3(6Z,9Z,12Z)/18:4(6Z,9Z,12Z,15Z)); catalyst: Choline/ethanolaminephosphotransferase 1 (CEPT1)
8. Choline + Adenosine triphosphate => Adenosine diphosphate + Phosphorylcholine; catalyst: Choline kinase alpha (CHKA)
9. Cytidine triphosphate + Phosphorylcholine => CDP-Choline + Pyrophosphate; catalyst: Choline-phosphate cytidylyltransferase A (PCYT1A); EC 2.7.7.15
10. DG(18:3(6Z,9Z,12Z)/18:4(6Z,9Z,12Z,15Z)/0:0) + CDP-Choline => Cytidine monophosphate + Hydrogen Ion + PC(18:3(6Z,9Z,12Z)/18:4(6Z,9Z,12Z,15Z)); catalyst: Choline/ethanolaminephosphotransferase 1 (CEPT1)

Proteins:
Phosphatidylethanolamine N-methyltransferase (PEMT, Q9UBM1); Phosphatidylserine decarboxylase proenzyme (PISD, Q9UG56); Ethanolamine-phosphate cytidylyltransferase (PCYT2, Q99447); Choline/ethanolaminephosphotransferase 1 (CEPT1, Q9Y6K0); Choline kinase alpha (CHKA, P35790); Choline-phosphate cytidylyltransferase A (PCYT1A, P49585)

Metabolites:
Adenosine diphosphate; Adenosine triphosphate; CDP-Choline; CDP-Ethanolamine; Carbon dioxide; Choline; Cytidine monophosphate; Cytidine triphosphate; DG(18:3(6Z,9Z,12Z)/18:4(6Z,9Z,12Z,15Z)/0:0); Ethanolamine; Hydrogen Ion; O-Phosphoethanolamine; PC(18:3(6Z,9Z,12Z)/18:4(6Z,9Z,12Z,15Z)); PE(18:3(6Z,9Z,12Z)/18:4(6Z,9Z,12Z,15Z)); PE-NMe(18:3(6Z,9Z,12Z)/18:4(6Z,9Z,12Z,15Z)); PE-NMe2(18:3(6Z,9Z,12Z)/18:4(6Z,9Z,12Z,15Z)); PS(18:3(6Z,9Z,12Z)/18:4(6Z,9Z,12Z,15Z)); Phosphorylcholine; Pyrophosphate; S-Adenosylhomocysteine; S-Adenosylmethionine

Description:
Phosphatidylcholines (PC) are a class of phospholipids that incorporate a phosphocholine headgroup into a diacylglycerol backbone. They are the most abundant phospholipid in eukaryotic cell membranes and has both structural and signalling roles. In eukaryotes, there exist two phosphatidylcholine biosynthesis pathways: the Kennedy pathway and the methylation pathway. The Kennedy pathway begins with the direct phosphorylation of free choline into phosphocholine followed by conversion into CDP-choline and subsequently phosphatidylcholine. It is the major synthesis route in animals. The methylation pathway involves the 3 successive methylations of phosphatidylethanolamine to form phosphatidylcholine. The first reaction of the Kennedy pathway involves the cytosol-localized enzyme choline/ethanolamine kinase catalyzing the conversion of choline into phosphocholine. Second, choline-phosphate cytidylyltransferase, localized to the endoplasmic reticulum membrane, catalyzes the conversion of phosphocholine to CDP-choline. Last, choline/ethanolaminephosphotransferase catalyzes phosphatidylcholine biosynthesis from CDP-choline. It requires either magnesium or manganese ions as cofactors. A parallel Kennedy pathway forms phosphatidylethanolamine from ethanolamine - the only difference being a different enzyme, ethanolamine-phosphate cytidylyltransferase, catalyzing the second step. Phosphatidylethanolamine is also synthesized from phosphatidylserine in the mitochondrial membrane by phosphatidylserine decarboxylase. Phosphatidylethanolamine funnels into the methylation pathway in which phosphatidylethanolamine N-methyltransferase (PEMT) then catalyzes three sequential N-methylation steps to convert phosphatidylethanolamine to phosphatidylcholine. PEMT uses S-adenosyl-L-methionine as a methyl donor.

References:
PMID 19915674, PMID 22791820, PMID 10893425, PMID 24387990, PMID 24387991, PMID 7918629, PMID 9083101, PMID 14702039